# Cardiolipin Biosynthesis CL(14:0/18:0/22:6(4Z,7Z,10Z,13Z,16Z,19Z)/16:1(9Z)) (SMP0200771)

Organism: Homo sapiens
Category: Metabolite Pathway / Metabolic

## Description
Cardiolipin (CL) is an important component of the inner mitochondrial membrane where it constitutes about 20% of the total lipid composition. It is essential for the optimal function of numerous enzymes that are involved in mitochondrial energy metabolism (Wikipedia). Cardiolipin biosynthesis occurs mainly in the mitochondria, but there also exists an alternative synthesis route for CDP-diacylglycerol that takes place in the endoplasmic reticulum. This second route may supplement this pathway. All membrane-localized enzymes are coloured dark green in the image. First, dihydroxyacetone phosphate (or glycerone phosphate) from glycolysis is used by the cytosolic enzyme glycerol-3-phosphate dehydrogenase [NAD(+)] to synthesize sn-glycerol 3-phosphate. Second, the mitochondrial outer membrane enzyme glycerol-3-phosphate acyltransferase esterifies an acyl-group to the sn-1 position of sn-glycerol 3-phosphate to form 1-acyl-sn-glycerol 3-phosphate (lysophosphatidic acid or LPA). Third, the enzyme 1-acyl-sn-glycerol-3-phosphate acyltransferase converts LPA into phosphatidic acid (PA or 1,2-diacyl-sn-glycerol 3-phosphate) by esterifying an acyl-group to the sn-2 position of the glycerol backbone. PA is then transferred to the inner mitochondrial membrane to continue cardiolipin synthesis. Fourth, magnesium-dependent phosphatidate cytidylyltransferase catalyzes the conversion of PA into CDP-diacylglycerol. Fifth, CDP-diacylglycerol--glycerol-3-phosphate 3-phosphatidyltransferase synthesizes phosphatidylglycerophosphate (PGP). Sixth, phosphatidylglycerophosphatase and protein-tyrosine phosphatase dephosphorylates PGP to form phosphatidylglycerol (PG). Last, cardiolipin synthase catalyzes the synthesis of cardiolipin by transferring a phosphatidyl group from a second CDP-diacylglycerol to PG. It requires a divalent metal cation cofactor.

## Proteins
Glycerol-3-phosphate dehydrogenase [NAD(+)], cytoplasmic (GPD1, P21695); 1-Acyl-sn-glycerol-3-phosphate acyltransferase epsilon (AGPAT5, Q9NUQ2); Phosphatidate cytidylyltransferase 2 (CDS2, O95674); CDP-diacylglycerol--glycerol-3-phosphate 3-phosphatidyltransferase, mitochondrial (PGS1, Q32NB8); Phosphatidylglycerophosphatase and protein-tyrosine phosphatase 1 (PTPMT1, Q8WUK0); Cardiolipin synthase (CRLS1, Q9UJA2); Glycerol-3-phosphate acyltransferase

## Genes in the diagram
GPAM

## Metabolites
CDP-DG(14:0/18:0); CDP-DG(22:6(4Z,7Z,10Z,13Z,16Z,19Z)/16:1(9Z)); Coenzyme A; Cytidine monophosphate; Cytidine triphosphate; Dihydroxyacetone phosphate; Glycerol 3-phosphate; Hydrogen Ion; LysoPA(14:0/0:0); NAD; NADH; PA(14:0/18:0); PG(16:0/16:0); PGP(14:0/18:0); Phosphate; Pyrophosphate; Stearoyl-CoA; Tetradecanoyl-CoA ; Water

## Reactions among these elements
1. Dihydroxyacetone phosphate + NADH => Glycerol 3-phosphate + NAD; enzyme: Glycerol-3-phosphate dehydrogenase [NAD(+)], cytoplasmic (GPD1)
2. CDP-DG(14:0/18:0) + Glycerol 3-phosphate => PGP(14:0/18:0) + Cytidine monophosphate; enzyme: CDP-diacylglycerol--glycerol-3-phosphate 3-phosphatidyltransferase, mitochondrial
3. Tetradecanoyl-CoA  + Glycerol 3-phosphate => Coenzyme A + LysoPA(14:0/0:0); enzyme: Glycerol-3-phosphate acyltransferase (GPAM), glycerol-3-phosphate acyltransferase
4. LysoPA(14:0/0:0) + Stearoyl-CoA => Coenzyme A + PA(14:0/18:0); enzyme: 1-Acyl-sn-glycerol-3-phosphate acyltransferase epsilon

## References
PMID 16678169, PMID 21173190, PMID 22409430, PMID 18238778, PMID 24549054, PMID 7772607, PMID 14702039, PMID 17974005